One subsystem of Pseudomonas_aeruginosa_RSW15_SEED_model (liaochen1988/Source_code_for_Pseudomonas_Metabolomics_Paper), a genome-scale metabolic model of Pseudomonas aeruginosa: 3 reactions and 4 genes.
The model file names no subsystems; reactions are grouped by the subsystem or pathway that their identifiers have in BiGG, VMH, KEGG or MetaCyc, so a group may be only a fragment of its pathway.

- NAD + S-(Hydroxymethyl)glutathione ⇌ NADH + H+ + S-Formylglutathione in the cytosol_0. S-(hydroxymethyl)glutathione dehydrogenase (EC 1.-.-.-, 1.1.1.284), encoded by fig|287.6645.peg.1452.
- H2O + D-fructose-1,6-bisphosphate → Phosphate + D-fructose-6-phosphate in the cytosol_0. D-Fructose-1,6-bisphosphate 1-phosphohydrolase (EC 3.1.3.11), encoded by fig|287.6645.peg.5964 or fig|287.6645.peg.6.
- D-fructose-1,6-bisphosphate ⇌ Glycerone-phosphate + Glyceraldehyde3-phosphate in the cytosol_0. D fructose 1 6 bisphosphate D glyceraldehyde 3 phosphate lyase glycerone phosphate forming (EC 4.1.2.13), encoded by fig|287.6645.peg.627.

Genes: fig|287.6645.peg.1452, fig|287.6645.peg.5964, fig|287.6645.peg.6, fig|287.6645.peg.627

Subsystem: Methane metabolism